Fatty acid biosynthesis (even-chain) in Homo sapiens
Subsystem of blankName (QuantitativeBiology/ai-hackathon-humangem), a genome-scale metabolic model of Homo sapiens. It holds 32 reactions and 6 genes.

1. Acyl-[acyl-carrier-protein]:malonyl-[acyl-carrier-protein] C-acyltransferase (decarboxylating), EC 2.3.1.85, 2.3.1.179
   acetyl-[ACP] + H+ + malonyl-[ACP] → [ACP] + acetoacetyl-[ACP] + CO2  (cytosol)
   Genes: OXSM or FASN
   Evidence: PMID 11750882, 4452359, 6137188, 7567999, 7834997, 8962082

2. (3R)-3-hydroxybutanoyl-[acyl-carrier protein]:NADP+ oxidoreductase, EC 2.3.1.85, 2.3.1.86, 1.1.1.100
   acetoacetyl-[ACP] + H+ + NADPH → (R)-3-hydroxybutanoyl-[ACP] + NADP+  (cytosol)
   Genes: FASN
   Evidence: PMID 11750882, 4452359, 6137188, 7567999, 7834997, 8962082

3. (3R)-3-hydroxybutanoyl-[acyl-carrier-protein] hydro-lyase, EC 2.3.1.85, 4.2.1.59
   (R)-3-hydroxybutanoyl-[ACP] → but-2-enoyl-[ACP] + H2O  (cytosol)
   Genes: FASN
   Evidence: PMID 6137188, 8962082

4. butyryl-[acp]:NADP+ trans-2-oxidoreductase, EC 2.1.3.85, 1.3.1.39
   but-2-enoyl-[ACP] + H+ + NADPH → butyryl-[ACP] + NADP+  (cytosol)
   Genes: PECR or MECR or FASN

5. butyryl-[acyl-carrier protein]:malonyl-[acyl-carrier-protein] C-acyltransferase (decarboxylating), EC 2.3.1.85, 2.3.1.41, 2.3.1.179
   butyryl-[ACP] + H+ + malonyl-[ACP] → [ACP] + 3-oxohexanoyl-[ACP] + CO2  (cytosol)
   Genes: OXSM or FASN
   Evidence: PMID 11750882, 4452359, 6137188, 7567999, 7834997, 8962082

6. (3R)-3-hydroxyhexanoyl-[acyl-carrier-protein]:NADP+ oxidoreductase, EC 2.3.1.85, 2.3.1.86, 1.1.1.100
   3-oxohexanoyl-[ACP] + H+ + NADPH → D-3-hydroxyhexanoyl-[ACP] + NADP+  (cytosol)
   Genes: FASN
   Evidence: PMID 11750882, 4452359, 6137188, 7567999, 7834997, 8962082

7. (3R)-3-hydroxybutanoyl-[acyl-carrier-protein] hydro-lyase, EC 2.3.1.85, 4.2.1.59
   D-3-hydroxyhexanoyl-[ACP] → (2E)-hexenoyl-[ACP] + H2O  (cytosol)
   Genes: FASN
   Evidence: PMID 7567999

8. hexanoyl-[acp]:NADP+ trans-2-oxidoreductase, EC 2.3.1.85, 1.3.1.39
   (2E)-hexenoyl-[ACP] + H+ + NADPH → hexanoyl-[ACP] + NADP+  (cytosol)
   Genes: FASN
   Evidence: PMID 7567999

9. hexanoyl-[acyl-carrier protein]:malonyl-[acyl-carrier-protein] C-acyltransferase (decarboxylating), EC 2.3.1.85, 2.3.1.41, 2.3.1.179
   H+ + hexanoyl-[ACP] + malonyl-[ACP] → [ACP] + 3-oxooctanoyl-[ACP] + CO2  (cytosol)
   Genes: OXSM or FASN
   Evidence: PMID 11750882, 4452359, 6137188, 7567999, 7834997, 8962082

10. (3R)-3-hydroxyoctanoyl-[acyl-carrier-protein]:NADP+ oxidoreductase, EC 2.3.1.85, 2.3.1.86, 1.1.1.100
   3-oxooctanoyl-[ACP] + H+ + NADPH → (R)-3-hydroxyoctanoyl-[ACP] + NADP+  (cytosol)
   Genes: FASN
   Evidence: PMID 11750882, 4452359, 6137188, 7567999, 7834997, 8962082

11. (3R)-3-hydroxyoctanoyl-[acyl-carrier-protein] hydro-lyase, EC 2.3.1.85, 4.2.1.59
   (R)-3-hydroxyoctanoyl-[ACP] → (2E)-octenoyl-[ACP] + H2O  (cytosol)
   Genes: FASN
   Evidence: PMID 7567999

12. octanoyl-[acp]:NADP+ trans-2-oxidoreductase, EC 2.3.1.85, 1.3.1.39
   (2E)-octenoyl-[ACP] + H+ + NADPH → NADP+ + octanoyl-[ACP]  (cytosol)
   Genes: FASN
   Evidence: PMID 7567999

13. Octanoyl-[acyl-carrier protein]:malonyl-[acyl-carrier-protein] C-acyltransferase (decarboxylating), EC 2.3.1.85, 2.3.1.41, 2.3.1.179
   H+ + malonyl-[ACP] + octanoyl-[ACP] → [ACP] + 3-oxodecanoyl-[ACP] + CO2  (cytosol)
   Genes: OXSM or FASN
   Evidence: PMID 11750882, 4452359, 6137188, 7567999, 7834997, 8962082

14. (3R)-3-hydroxydecanoyl-[acyl-carrier-protein]:NADP+ oxidoreductase, EC 2.3.1.85, 2.3.1.86, 1.1.1.100
   3-oxodecanoyl-[ACP] + H+ + NADPH → (R)-3-hydroxydecanoyl-[ACP] + NADP+  (cytosol)
   Genes: FASN
   Evidence: PMID 11750882, 4452359, 6137188, 7567999, 7834997, 8962082

15. (3R)-3-hydroxydecanoyl-[acyl-carrier-protein] hydro-lyase, EC 2.3.1.85, 4.2.1.59
   (R)-3-hydroxydecanoyl-[ACP] → (2E)-decenoyl-[ACP] + H2O  (cytosol)
   Genes: FASN
   Evidence: PMID 7567999

16. decanoyl-[acp]:NADP+ trans-2-oxidoreductase, EC 2.3.1.85, 1.3.1.39
   (2E)-decenoyl-[ACP] + H+ + NADPH → decanoyl-[ACP] + NADP+  (cytosol)
   Genes: FASN
   Evidence: PMID 7567999

17. Decanoyl-[acyl-carrier protein]:malonyl-[acyl-carrier-protein] C-acyltransferase (decarboxylating), EC 2.3.1.85, 2.3.1.41, 2.3.1.179
   decanoyl-[ACP] + H+ + malonyl-[ACP] → [ACP] + 3-oxododecanoyl-[ACP] + CO2  (cytosol)
   Genes: OXSM or FASN
   Evidence: PMID 11750882, 4452359, 6137188, 7567999, 7834997, 8962082

18. (3R)-3-hydroxydodecanoyl-[acyl-carrier-protein]:NADP+ oxidoreductase, EC 2.3.1.85, 2.3.1.86, 1.1.1.100
   3-oxododecanoyl-[ACP] + H+ + NADPH → D-3-hydroxydodecanoyl-[ACP] + NADP+  (cytosol)
   Genes: FASN
   Evidence: PMID 11750882, 4452359, 6137188, 7567999, 7834997, 8962082

19. (3R)-3-hydroxydodecanoyl-[acyl-carrier-protein] hydro-lyase, EC 2.3.1.85, 4.2.1.59
   D-3-hydroxydodecanoyl-[ACP] → (2E)-dodecenoyl-[ACP] + H2O  (cytosol)
   Genes: FASN
   Evidence: PMID 7567999

20. dodecanoyl-[acp]:NADP+ trans-2-oxidoreductase, EC 2.3.1.85, 1.3.1.39
   (2E)-dodecenoyl-[ACP] + H+ + NADPH → dodecanoyl-[ACP] + NADP+  (cytosol)
   Genes: FASN
   Evidence: PMID 7567999

21. dodecanoyl-[acyl-carrier-protein]:malonyl-[acyl-carrier-protein] C-acyltransferase (decarboxylating), EC 2.3.1.85, 2.3.1.41, 2.3.1.179
   dodecanoyl-[ACP] + H+ + malonyl-[ACP] → [ACP] + 3-oxotetradecanoyl-[ACP] + CO2  (cytosol)
   Genes: OXSM or FASN
   Evidence: PMID 11750882, 4452359, 6137188, 7567999, 7834997, 8962082

22. (3R)-3-hydroxytetradecanoyl-[acyl-carrier-protein]:NADP+ oxidoreductase, EC 2.3.1.85, 2.3.1.86, 1.1.1.100
   3-oxotetradecanoyl-[ACP] + H+ + NADPH ⇌ HMA + NADP+  (cytosol)
   Genes: FASN
   Evidence: PMID 11750882, 4452359, 6137188, 7567999, 7834997, 8962082

23. (3R)-3-hydroxytetradecanoyl-[acyl-carrier-protein] hydro-lyase, EC 2.3.1.85, 4.2.1.59
   HMA → (2E)-tetradecenoyl-[ACP] + H2O  (cytosol)
   Genes: FASN
   Evidence: PMID 7567999

24. tetradecanoyl-[acp]:NADP+ trans-2-oxidoreductase, EC 2.3.1.85, 1.3.1.39
   (2E)-tetradecenoyl-[ACP] + H+ + NADPH → NADP+ + tetradecanoyl-[ACP]  (cytosol)
   Genes: FASN
   Evidence: PMID 7567999

25. Tetradecanoyl-[acyl-carrier protein]:malonyl-[acyl-carrier-protein] C-acyltransferase (decarboxylating), EC 2.3.1.85, 2.3.1.41, 2.3.1.179
   H+ + malonyl-[ACP] + tetradecanoyl-[ACP] → [ACP] + 3-oxohexadecanoyl-[ACP] + CO2  (cytosol)
   Genes: OXSM or FASN
   Evidence: PMID 11750882, 4452359, 6137188, 7567999, 7834997, 8962082

26. (3R)-3-hydroxypalmitoyl-[acyl-carrier-protein]:NADP+ oxidoreductase, EC 2.3.1.85, 2.3.1.86, 1.1.1.100
   3-oxohexadecanoyl-[ACP] + H+ + NADPH → (R)-3-hydroxypalmitoyl-[ACP] + NADP+  (cytosol)
   Genes: FASN
   Evidence: PMID 11750882, 4452359, 6137188, 7567999, 7834997, 8962082

27. (3R)-3-hydroxypalmitoyl-[acyl-carrier-protein] hydro-lyase, EC 2.3.1.85, 4.2.1.59
   (R)-3-hydroxypalmitoyl-[ACP] → (2E)-hexadecenoyl-[ACP] + H2O  (cytosol)
   Genes: FASN
   Evidence: PMID 7567999

28. hexadecanoyl-[acp]:NADP+ trans-2-oxidoreductase, EC 2.3.1.85, 1.3.1.39
   (2E)-hexadecenoyl-[ACP] + H+ + NADPH → hexadecanoyl-[ACP] + NADP+  (cytosol)
   Genes: FASN
   Evidence: PMID 7567999

29. acetyl-CoA:carbon-dioxide ligase (ADP-forming), EC 6.4.1.2
   acetyl-CoA + carboxybiotin-carboxyl-carrier → malonyl-CoA + apoC-lys_btn  (mitochondria)
   Genes: ACACB
   Evidence: PMID 10677481, 16721829, 17126822, 235695, 24055, 6116153, 6116159, 6116163, 6138355, 7732023, 9099716

30. MAR20112, EC 6.4.1.2
   ATP + HCO3- + apoC-lys_btn → ADP + carboxybiotin-carboxyl-carrier + H+ + Pi  (mitochondria)
   Genes: ACACB
   Evidence: PMID 10677481, 16721829, 17126822, 235695, 24055, 6116153, 6116159, 6116163, 6138355, 7732023, 9099716

31. biotin-carboxyl-carrier-protein:carbon-dioxide ligase (ADP-forming), EC 6.3.4.14
   apoC-lys_btn + ATP + HCO3- → ADP + carboxybiotin-carboxyl-carrier + H+ + Pi  (cytosol)
   Genes: ACACA

32. carboxybiotin-carboxyl-carrier-protein:acetyl-CoA carboxytransferase, EC 6.4.1.2
   acetyl-CoA + carboxybiotin-carboxyl-carrier → apoC-lys_btn + malonyl-CoA  (cytosol)
   Genes: ACACA